One subsystem of Gut microbiome atlas model msp_0263, a genome-scale metabolic model of Bifidobacterium adolescentis (metagenomic species pangenome msp_0263): 19 reactions.
The model file names no subsystems; reactions are grouped by the subsystem or pathway that their identifiers have in BiGG, VMH, KEGG or MetaCyc, so a group may be only a fragment of its pathway.

reaction | equation | compartment | EC | gene rule | PMID
Acetate:CoA ligase (AMP-forming) | ATP + CoA + Acetate + H+ → PPi + AMP + Acetyl-CoA | cytosol | 6.2.1.1 | - | -
2-Phospho-D-glycerate hydro-lyase | 2-Phospho-D-glycerate ⇌ H2O + Phosphoenolpyruvate | cytosol | 4.2.1.11 | - | -
ATP:pyruvate O2-phosphotransferase | ADP + Phosphoenolpyruvate → ATP + Pyruvate | cytosol | 2.7.1.40 | - | -
pyruvate:thiamin diphosphate acetaldehydetransferase | Pyruvate + TPP + H+ → CO2 + 2-Hydroxyethyl-ThPP | cytosol | 1.2.4.1, 2.2.1.6, 4.1.1.1 | - | -
(S)-Lactate:NAD+ oxidoreductase | NADH + Pyruvate + H+ → NAD + L-Lactate | cytosol | 1.1.1.27 | - | -
pyruvate:ferredoxin 2-oxidoreductase (CoA-acetylating) | CoA + Pyruvate + 2 Oxidizedferredoxin → CO2 + Acetyl-CoA + 2 H+ + 2 Reducedferredoxin | cytosol | 1.2.7.1 | - | -
Ethanol:NAD+ oxidoreductase | NAD + Ethanol ⇌ NADH + H+ + Acetaldehyde | cytosol | 1.1.1.1, 1.1.1.71 | - | -
alpha-D-Glucose 1-phosphate 1,6-phosphomutase | Glucose-1-phosphate ⇌ D-glucose-6-phosphate | cytosol | 5.4.2.2, 5.4.2.5 | - | -
alpha-D-Glucose 6-phosphate ketol-isomerase | D-glucose-6-phosphate ⇌ beta-D-Glucose 6-phosphate | cytosol | 5.1.3.15, 5.3.1.9 | - | -
beta-D-Glucose 6-phosphate ketol-isomerase | beta-D-Glucose 6-phosphate ⇌ D-fructose-6-phosphate | cytosol | 5.3.1.9 | - | -
D-Glyceraldehyde-3-phosphate ketol-isomerase | Glyceraldehyde3-phosphate ⇌ Glycerone-phosphate | cytosol | 5.3.1.1 | - | -
D-Glyceraldehyde-3-phosphate:NAD+ oxidoreductase(phosphorylating) | NAD + Phosphate + Glyceraldehyde3-phosphate ⇌ NADH + 1,3-Bisphospho-D-glycerate | cytosol | 1.2.1.12, 1.2.1.13, 1.2.1.59 | - | -
ATP:3-phospho-D-glycerate 1-phosphotransferase | ADP + 1,3-Bisphospho-D-glycerate → ATP + H+ + 3-Phosphoglycerate | cytosol | 2.7.2.3 | - | -
2-Phospho-D-glycerate 2,3-phosphomutase | 2-Phospho-D-glycerate ⇌ 3-Phosphoglycerate | cytosol | 5.4.2.1, 5.4.2.4 | - | -
alpha-D-Glucose 1-epimerase | D-Glucose ⇌ beta-D-Glucose | cytosol | 5.1.3.3 | - | -
ATP:D-glucose 6-phosphotransferase | ATP + beta-D-Glucose → ADP + beta-D-Glucose 6-phosphate | cytosol | 2.7.1.1, 2.7.1.2 | - | -
Protein-N(pai)-phosphohistidine:sugar N(pai)-phosphotransferase | D-Glucose + H+ + Protein N-pros-phosphohistidine → D-glucose-6-phosphate + Protein histidine | cytosol | 2.7.1.69 | - | -
Protein-N(pai)-phosphohistidine:sugar N(pai)-phosphotransferase | H+ + Salicin + Protein N-pros-phosphohistidine → Salicin-6P + Protein histidine | cytosol | 2.7.1.69 | - | -
Protein-N(pai)-phosphohistidine:sugar N(pai)-phosphotransferase | H+ + Ursin + Protein N-pros-phosphohistidine → Arbutin-6P + Protein histidine | cytosol | 2.7.1.69 | - | -

Subsystem: Glycolysis / Gluconeogenesis